One subsystem of ML_bin_9_pep (JianfengLiu1/Biohydrogen_GEMs_iMeta), a genome-scale metabolic model of an organism or community that the file does not name: 12 reactions and 5 genes.
The model file names no subsystems; reactions are grouped by the subsystem or pathway that their identifiers have in BiGG, VMH, KEGG or MetaCyc, so a group may be only a fragment of its pathway.

1. N-Acetylneuraminate pyruvate-lyase, EC 2.5.1.56
   N-Acetyl-D-mannosamine + H2O + Phosphoenolpyruvate <=> N-Acetylneuraminate + Phosphate  (cytosol)

2. Murein D,D-carboxypeptidase (murein5p3p) (periplasm), EC 3.4.16.4
   H2O + Two linked disacharide pentapeptide and tripeptide murein units (uncrosslinked, middle of chain) => D-Alanine + Two linked disacharide tetrapeptide and tripeptide murein units (uncrosslinked, middle of chain)  (periplasm)
   Genes: ML_bin_9_GM000481

3. Murein polymerizing transglycosylase
   2 Undecaprenyl-diphospho-N-acetylmuramoyl-(N-acetylglucosamine)-L-ala-D-glu-meso-2,6-diaminopimeloyl-D-ala-D-ala [cytosol] => 2 H+ [cytosol] + Two linked disacharide pentapeptide murein units (uncrosslinked, middle of chain) [periplasm] + 2 Undecaprenyl diphosphate [cytosol]
   Genes: ML_bin_9_GM000441 or ML_bin_9_GM000740 or ML_bin_9_GM001178 or (ML_bin_9_GM000441 and ML_bin_9_GM000740)

4. Murein crosslinking transpeptidase 1A:(A2pm->D-ala) (periplasm)
   Two linked disacharide pentapeptide murein units (uncrosslinked, middle of chain) => D-Alanine + Two disacharide linked murein units, pentapeptide crosslinked tetrapeptide (A2pm->D-ala) (middle of chain)  (periplasm)
   Genes: ML_bin_9_GM000089

5. Murein D,D-carboxypeptidase (murein5px4p) (periplasm), EC 3.4.16.4
   H2O + Two disacharide linked murein units, pentapeptide crosslinked tetrapeptide (A2pm->D-ala) (middle of chain) => D-Alanine + Two disacharide linked murein units, tetrapeptide corsslinked tetrapeptide (A2pm->D-ala) (middle of chain)  (periplasm)
   Genes: ML_bin_9_GM000481

6. Murein crosslinking transpeptidase 1B:(A2pm->A2pm) (periplasm)
   Two linked disacharide pentapeptide murein units (uncrosslinked, middle of chain) => D-Alanyl-D-alanine + Two disacharide linked murein units, pentapeptide corsslinked tripeptide (A2pm->A2pm) (middle of chain)  (periplasm)
   Genes: ML_bin_9_GM000089

7. Murein D,D-carboxypeptidase (murein5p5p) (periplasm), EC 3.4.16.4
   H2O + Two linked disacharide pentapeptide murein units (uncrosslinked, middle of chain) => D-Alanine + Two linked disacharide pentapeptide and tetrapeptide murein units (uncrosslinked, middle of chain)  (periplasm)
   Genes: ML_bin_9_GM000481

8. Murein D,D-carboxypeptidase (murein5p4p) (periplasm), EC 3.4.16.4
   H2O + Two linked disacharide pentapeptide and tetrapeptide murein units (uncrosslinked, middle of chain) => D-Alanine + Two linked disacharide tetrapeptide murein units (uncrosslinked, middle of chain)  (periplasm)
   Genes: ML_bin_9_GM000481

9. Murein L,D-carboxypeptidase (murein4p4p) (periplasm), EC 3.4.17.13
   H2O + Two linked disacharide tetrapeptide murein units (uncrosslinked, middle of chain) => D-Alanine + Two linked disacharide tetrapeptide and tripeptide murein units (uncrosslinked, middle of chain)  (periplasm)

10. Murein polymerizing transglycosylase 2 (three linked units)
   Two linked disacharide pentapeptide murein units (uncrosslinked, middle of chain) [periplasm] + Undecaprenyl-diphospho-N-acetylmuramoyl-(N-acetylglucosamine)-L-ala-D-glu-meso-2,6-diaminopimeloyl-D-ala-D-ala [cytosol] => H+ [cytosol] + Three linked disacharide pentapeptide murein units (uncrosslinked, middle of chain) [periplasm] + Undecaprenyl diphosphate [cytosol]
   Genes: ML_bin_9_GM000441 or ML_bin_9_GM000740 or (ML_bin_9_GM000441 and ML_bin_9_GM000740)

11. Murein crosslinking transpeptidase 1A:(A2pm->D-ala) (periplasm)
   Three linked disacharide pentapeptide murein units (uncrosslinked, middle of chain) => 2 D-Alanine + Three disacharide linked murein units (pentapeptide crosslinked tetrapeptide (A2pm->D-ala) tetrapeptide corsslinked tetrapeptide (A2pm->D-ala)) (middle of chain)  (periplasm)
   Genes: ML_bin_9_GM000089

12. Murein D,D-carboxypeptidase (murein5px4px4p) (periplasm), EC 3.4.16.4
   H2O + Three disacharide linked murein units (pentapeptide crosslinked tetrapeptide (A2pm->D-ala) tetrapeptide corsslinked tetrapeptide (A2pm->D-ala)) (middle of chain) => D-Alanine + Three disacharide linked murein units (tetrapeptide crosslinked tetrapeptide (A2pm->D-ala) & tetrapeptide corsslinked tetrapeptide (A2pm->D-ala)) (middle of chain)  (periplasm)
   Genes: ML_bin_9_GM000481

Genes: ML_bin_9_GM000089, ML_bin_9_GM000481, ML_bin_9_GM000441, ML_bin_9_GM000740, ML_bin_9_GM001178

Subsystem: Murein Biosynthesis